SRR9274702.asm1 (Gibbons-Lab/2021_microbiome_course_data): Fatty Acid Metabolism
Organism: an organism or community that the file does not name
66 reactions and 12 genes.
The model file names no subsystems; reactions are grouped by the subsystem or pathway that their identifiers have in BiGG, VMH, KEGG or MetaCyc, so a group may be only a fragment of its pathway.

1. 3 hydroxyacyl CoA dehydratase  3 hydroxyheptanoyl CoA
   H2O + Hep 2 enoyl CoA <=> 3 Hydroxyheptanoyl CoA  (cytosol)
   Genes: k141_26_91

2. 3 hydroxyacyl CoA dehydrogenase   3 oxoheptaryl CoA
   3 Hydroxyheptanoyl CoA + NAD+ => 3 oxoheptanoyl CoA + H+ + NADH  (cytosol)
   Genes: k141_26_91

3. 3 hydroxyacyl CoA dehydratase  3 hydroxynonanoyl CoA
   H2O + Nona 2 enoyl CoA <=> 3 Hydroxynonanoyl CoA  (cytosol)
   Genes: k141_26_91

4. 3 hydroxyacyl CoA dehydrogenase  3 oxononaryl CoA
   3 Hydroxynonanoyl CoA + NAD+ => 3 Oxononanoyl CoA + H+ + NADH  (cytosol)
   Genes: k141_26_91

5. 3 hydroxyacyl CoA dehydratase  3 hydroxyphenyldecanoyl CoA
   H2O + Phenyl deca 2 enoyl CoA <=> 3 Hydroxyphenyldecanoyl CoA  (cytosol)
   Genes: k141_26_91

6. 3 hydroxyacyl CoA dehydrogenase  3 oxophenydecanoyl CoA
   3 Hydroxyphenyldecanoyl CoA + NAD+ => 3 Oxophenyldecanoyl CoA + H+ + NADH  (cytosol)
   Genes: k141_26_91

7. 3 hydroxyacyl CoA dehydratase  3 hydroxyphenylnonanoyl CoA
   H2O + Phenyl nona 2 enoyl CoA <=> 3 Hydroxyphenylnonanoyl CoA  (cytosol)
   Genes: k141_26_91

8. 3 hydroxyacyl CoA dehydrogenase  3 oxophenynonanoyl CoA
   3 Hydroxyphenylnonanoyl CoA + NAD+ => 3 Oxophenylnonanoyl CoA + H+ + NADH  (cytosol)
   Genes: k141_26_91

9. 3 hydroxyacyl CoA dehydratase  3 hydroxyphenyloctanoyl CoA
   H2O + Phenyl octa 2 enoyl CoA <=> 3 Hydroxyphenyloctanoyl CoA  (cytosol)
   Genes: k141_26_91

10. 3 hydroxyacyl CoA dehydrogenase  3 oxophenyoctanoyl CoA
   3 Hydroxyphenyloctanoyl CoA + NAD+ => 3 Oxophenyloctanoyl CoA + H+ + NADH  (cytosol)
   Genes: k141_26_91

11. 3 hydroxyacyl CoA dehydratase  3 hydroxyphenylheptanoyl CoA
   H2O + Phenyl hepta 2 enoyl CoA <=> 3 Hydroxyphenylheptanoyl CoA  (cytosol)
   Genes: k141_26_91

12. 3 hydroxyacyl CoA dehydrogenase  3 oxophenyheptanoyl CoA
   3 Hydroxyphenylheptanoyl CoA + NAD+ => 3 Oxophenylheptanoyl CoA + H+ + NADH  (cytosol)
   Genes: k141_26_91

13. 3 hydroxyacyl CoA dehydratase  3 hydroxyphenylhexanoyl CoA
   H2O + Phenyl hexa 2 enoyl CoA <=> 3 Hydroxyphenylhexanoyl CoA  (cytosol)
   Genes: k141_26_91

14. 3 hydroxyacyl CoA dehydrogenase  3 oxophenyhexanoyl CoA
   3 Hydroxyphenylhexanoyl CoA + NAD+ => 3 Oxophenylhexanoyl CoA + H+ + NADH  (cytosol)
   Genes: k141_26_91

15. 3 hydroxyacyl CoA dehydratase  3 hydroxyphenylpentanoyl CoA
   H2O + Phenyl pent 2 enoyl CoA <=> 3 Hydroxyphenylpentanoyl CoA  (cytosol)
   Genes: k141_26_91

16. 3 hydroxyacyl CoA dehydrogenase  3 oxophenypentanoyl CoA
   3 Hydroxyphenylpentanoyl CoA + NAD+ => 3 Oxophenylpentanoyl CoA + H+ + NADH  (cytosol)
   Genes: k141_26_91

17. 3 hydroxyacyl CoA dehydratase  3 hydroxyphenylbutyryl CoA
   H2O + 4 Phenyl but 2 enoyl CoA <=> 3 Hydroxyphenylbutanoyl CoA  (cytosol)
   Genes: k141_26_91

18. 3 hydroxyacyl CoA dehydrogenase  3 oxophenybutyryl CoA
   3 Hydroxyphenylbutanoyl CoA + NAD+ => 3 Oxophenylbutanoyl CoA + H+ + NADH  (cytosol)
   Genes: k141_26_91

19. 3 hydroxyacyl CoA dehydratase  3 hydroxy 6 acetylthiohexanoyl CoA
   6 acetylthiohex 2 enoyl CoA + H2O <=> 3 Hydroxy 6 acetylthiohexanoyl CoA  (cytosol)
   Genes: k141_26_91

20. 3 hydroxyacyl CoA dehydrogenase  3 oxo 6acetylthiohexanoyl CoA
   3 Hydroxy 6 acetylthiohexanoyl CoA + NAD+ => 3 Oxo 6 acetylthiohexanoyl CoA + H+ + NADH  (cytosol)
   Genes: k141_26_91

21. 3 hydroxyacyl CoA dehydratase  3 hydroxy  7Z  tetradecenyl CoA
   S 3 hydroxy 7Z tetradecenyl CoA <=> H2O + Trans cis tetradeca 2 7 dienoyl CoA  (cytosol)
   Genes: k141_26_91

22. Acyl CoA dehydrogenase  cis tetradec 7 enoyl CoA
   FAD + Tetradecenoyl-CoA (n-C14:1CoA) <=> FADH2 + Trans cis tetradeca 2 7 dienoyl CoA  (cytosol)

23. 3 hydroxyacyl CoA dehydratase  3 hydroxy  5Z  dodedecenyl CoA
   S 3 hydroxy 5Z dodedecenyl CoA <=> Trans cis dodedeca 2 5 dienoyl CoA + H2O  (cytosol)
   Genes: k141_26_91

24. Acyl CoA dehydrogenase  cis dodedec 5 enoyl CoA  C121d5
   Cis dodedec 5 enoyl CoA + FAD + H+ <=> Trans cis dodedeca 2 5 dienoyl CoA + FADH2  (cytosol)

25. 3 hydroxyacyl CoA dehydratase  3 hydroxy  5Z  tetradecenyl CoA
   3-hydroxy-(5Z)-dodecenoyl-CoA <=> H2O + Trans cis tetradeca 2 5 dienoyl CoA  (cytosol)
   Genes: k141_26_91

26. 3 hydroxyacyl CoA dehydratase  3 hydroxy  5Z 8Z  tetradec dienyl CoA
   S 3 hydroxy 5Z 8Z tetradecedienyl CoA <=> H2O + Trans cis cis tetradec 2 5 8 trienoyl CoA  (cytosol)
   Genes: k141_26_91

27. 3 hydroxyacyl CoA dehydratase  3 hydroxy  6Z  dodedecenyl CoA
   S 3 hydroxy 6Z dodedecenyl CoA <=> Trans cis dodedec 2 6 dienoyl CoA + H2O  (cytosol)
   Genes: k141_26_91

28. 3 hydroxyacyl CoA dehydratase  3 hydroxy  4Z  decenyl CoA
   3 Hydroxy 4Z decenoyl CoA <=> 2 trans 4 cis decadienoyl CoA + H2O  (cytosol)
   Genes: k141_26_91

29. 2 4 dienoyl CoA reductase
   2 trans 4 cis decadienoyl CoA + H+ + NADPH => Trans-Dec-2-enoyl-CoA + NADP+  (cytosol)
   Genes: k141_41_106

30. Acyl CoA dehydrogenase  4 cis decenoyl CoA
   4 cis decenoyl CoA + FAD + 2 H+ <=> 2 trans 4 cis decadienoyl CoA + FADH2  (cytosol)

31. Linoleoyl-CoA hydrolase (18:2(9Z,12Z)), EC 3.1.2.2
   H2O + Linoleic coenzyme A => CoA + H+ + Linoleic acid (all cis C18:2) n-6  (cytosol)
   Genes: k141_47_48

32. Fatty acid  CoA ligase  tetradecenoate, EC 6.2.1.3
   ATP + CoA + Tetradecenoate (n-C14:1) => AMP + Diphosphate + Tetradecenoyl-CoA (n-C14:1CoA)  (cytosol)
   Genes: k141_16_20 or k141_19_7 or k141_22_19 or k141_41_82 or k141_63_15

33. Fatty acid  CoA ligase  hexanoate
   ATP + CoA + Hexanoate (n-C6:0) => AMP + Hexanoyl-CoA (n-C6:0CoA) + Diphosphate  (cytosol)

34. 3 hydroxyacyl CoA dehydrogenase  3 oxo  7Z  tetradecenyl CoA
   S 3 hydroxy 7Z tetradecenyl CoA + NAD+ => 3 oxo 7Z tetradecenyl CoA + H+ + NADH  (cytosol)
   Genes: k141_26_91

35. Acetyl CoA C acyltransferase  cis dodedec 5 enoyl CoA  C121d5
   3 oxo 7Z tetradecenyl CoA + CoA => Acetyl-CoA + Cis dodedec 5 enoyl CoA  (cytosol)

36. Fatty acid synthase  n C80   lumped reaction, EC 2.3.1.85
   Acetyl-CoA + 8 H+ + 3 Malonyl CoA + 6 NADPH => 3 CO2 + 4 CoA + 2 H2O + 6 NADP+ + Octanoate (n-C8:0)  (cytosol)
   Genes: k141_47_204 or (k141_47_204 and k141_55_41)

37. Fatty acid synthase  n C100, EC 2.3.1.85
   3 H+ + Malonyl CoA + 2 NADPH + Octanoate (n-C8:0) => CO2 + CoA + Decanoate (n-C10:0) + H2O + 2 NADP+  (cytosol)
   Genes: k141_47_204 or (k141_47_204 and k141_55_41)

38. Fatty acid synthase  n C120, EC 2.3.1.85
   Decanoate (n-C10:0) + 3 H+ + Malonyl CoA + 2 NADPH => CO2 + CoA + Dodecanoate (n-C12:0) + H2O + 2 NADP+  (cytosol)
   Genes: k141_47_204 or (k141_47_204 and k141_55_41)

39. Fatty acid synthase  n C140, EC 2.3.1.85
   Dodecanoate (n-C12:0) + 3 H+ + Malonyl CoA + 2 NADPH => CO2 + CoA + H2O + 2 NADP+ + Tetradecanoate (n-C14:0)  (cytosol)
   Genes: k141_47_204 or (k141_47_204 and k141_55_41)

40. Fatty acid oxidation (tetradecanoate)
   ATP + 7 CoA + 6 FAD + 6 H2O + 6 NAD+ + Tetradecanoate (n-C14:0) => 7 Acetyl-CoA + AMP + 6 FADH2 + 6 H+ + 6 NADH + Diphosphate  (cytosol)
   Genes: k141_26_91

41. Fatty acid synthase  n C160, EC 2.3.1.85
   3 H+ + Malonyl CoA + 2 NADPH + Tetradecanoate (n-C14:0) => CO2 + CoA + H2O + Hexadecanoate (n-C16:0) + 2 NADP+  (cytosol)
   Genes: k141_47_204 or (k141_47_204 and k141_55_41)

42. Fatty acid oxidation (n-C16:0)
   ATP + 8 CoA + 7 FAD + 7 H2O + Hexadecanoate (n-C16:0) + 7 NAD+ => 8 Acetyl-CoA + AMP + 7 FADH2 + 7 H+ + 7 NADH + Diphosphate  (cytosol)
   Genes: k141_26_91

43. Fatty acid synthase  n C180, EC 2.3.1.85
   3 H+ + Hexadecanoate (n-C16:0) + Malonyl CoA + 2 NADPH => CO2 + CoA + H2O + 2 NADP+ + Octadecanoate (n-C18:0)  (cytosol)
   Genes: k141_47_204 or (k141_47_204 and k141_55_41)

44. Fatty acid oxidation (octadecanoate)
   ATP + 9 CoA + 8 FAD + 8 H2O + 8 NAD+ + Octadecanoate (n-C18:0) => 9 Acetyl-CoA + AMP + 8 FADH2 + 8 H+ + 8 NADH + Diphosphate  (cytosol)
   Genes: k141_26_91

45. Fatty acid synthase  n C181
   4 H+ + Hexadecanoate (n-C16:0) + Malonyl CoA + 3 NADPH + O2 => CO2 + CoA + 3 H2O + 3 NADP+ + Octadecenoate (n-C18:1)  (cytosol)
   Genes: k141_47_204 and k141_55_41

46. FAO10
   ATP + 9 CoA + 7 FAD + 8 H2O + 8 NAD+ + Octadecenoate (n-C18:1) => 9 Acetyl-CoA + AMP + 7 FADH2 + 8 H+ + 8 NADH + Diphosphate  (cytosol)
   Genes: k141_26_91

47. Fatty acid synthase  n C161
   4 H+ + Malonyl CoA + 3 NADPH + O2 + Tetradecanoate (n-C14:0) => CO2 + CoA + 3 H2O + Hexadecenoate (n-C16:1) + 3 NADP+  (cytosol)
   Genes: k141_47_204 and k141_55_41

48. FAO11
   ATP + 8 CoA + 6 FAD + 7 H2O + Hexadecenoate (n-C16:1) + 7 NAD+ => 8 Acetyl-CoA + AMP + 6 FADH2 + 7 H+ + 7 NADH + Diphosphate  (cytosol)
   Genes: k141_26_91

49. Long-Chain-Fatty-Acid Coenzyme A Ligase
   ATP + CoA + Dodecanoate (n-C12:0) => AMP + Dodecanoyl-CoA (n-C12:0CoA) + Diphosphate  (cytosol)
   Genes: k141_16_20 or k141_19_7 or k141_22_19 or k141_41_82 or k141_63_15

50. 3 hydroxyacyl CoA dehydrogenase  3 oxo  5Z  dodedecenyl CoA
   S 3 hydroxy 5Z dodedecenyl CoA + NAD+ => 3 oxo 5Z dodedecenyl CoA + H+ + NADH  (cytosol)
   Genes: k141_26_91

51. Acetyl CoA C acyltransferase  cis dec 3 enoyl CoA  C101d3
   3 oxo 5Z dodedecenyl CoA + CoA => Acetyl-CoA + 1-decanoyl-CoA  (cytosol)

52. Decenyl coa cis trans isomerization  cis dec 3 enoyl CoA
   1-decanoyl-CoA => Trans-Dec-2-enoyl-CoA + H+  (cytosol)
   Genes: k141_26_91

53. 3 hydroxyacyl CoA dehydrogenase  3 oxo  5Z  tetradecenyl CoA
   3-hydroxy-(5Z)-dodecenoyl-CoA + NAD+ => 3 oxo 5Z tetradecenyl CoA + H+ + NADH  (cytosol)
   Genes: k141_26_91

54. 3 hydroxyacyl CoA dehydrogenase  3 oxo  5Z 8Z  tetradec dienyl CoA
   S 3 hydroxy 5Z 8Z tetradecedienyl CoA + NAD+ => 3 oxo 5Z 8Z tetradec dienyl CoA + H+ + NADH  (cytosol)
   Genes: k141_26_91

55. Acetyl CoA C acyltransferase  cis cis dodedec 3 6 dienoyl CoA
   3 oxo 5Z 8Z tetradec dienyl CoA + CoA => Acetyl-CoA + Cis cis dodedec 3 6 dienoyl CoA  (cytosol)

56. Cis trans isomerization  cis trans isomerization  3Z 6Z dodec dienoyl CoA
   Cis cis dodedec 3 6 dienoyl CoA => Trans cis dodedec 2 6 dienoyl CoA  (cytosol)
   Genes: k141_26_91

57. 3 hydroxyacyl CoA dehydrogenase  3 oxo  6Z  dodedecenyl CoA
   S 3 hydroxy 6Z dodedecenyl CoA + NAD+ => 3 oxo 6Z dodedecenyl CoA + H+ + NADH  (cytosol)
   Genes: k141_26_91

58. Acetyl CoA C acyltransferase  4 cis decenoyl CoA
   3 oxo 6Z dodedecenyl CoA + CoA => Acetyl-CoA + 4 cis decenoyl CoA  (cytosol)

59. 3 hydroxyacyl CoA dehydrogenase  3 oxo  4Z  decenyl CoA
   3 Hydroxy 4Z decenoyl CoA + NAD+ => 3 oxo 4Z decenoyl CoA + H+ + NADH  (cytosol)
   Genes: k141_26_91

60. Palmitoyl Coenzyme A Hydrolase
   H2O + Vaccenyl coenzyme A => CoA + H+ + Vaccenic acid  (cytosol)
   Genes: k141_47_48

61. Malonyl-CoA Decarboxylase cytoplasmic, EC 4.1.1.9
   H+ + Malonyl CoA => Acetyl-CoA + CO2  (cytosol)
   Genes: k141_47_205 and k141_47_206

62. PLCD
   H2O + Phosphatidyl 1D myo inositol => 1,2-Diacyl-sn-glycerol (dihexadecanoyl, n-C16:0) + H+ + 1D-myo-Inositol 1-phosphate  (cytosol)

63. Fatty acid CoA thioesterase  pentanoate
   H2O + Pentanoyl-CoA => CoA + H+ + Pentanoate  (cytosol)
   Genes: k141_47_48

64. Fatty acid  CoA ligase  pentanoate
   ATP + CoA + Pentanoate => AMP + Diphosphate + Pentanoyl-CoA  (cytosol)

65. Fatty acid CoA thioesterase  heptanoate
   H2O + Heptanoyl-COA => CoA + H+ + Heptanoate  (cytosol)
   Genes: k141_47_48

66. Acyl-CoA synthetase (7:0)
   ATP + CoA + Heptanoate => AMP + Heptanoyl-COA + Diphosphate  (cytosol)
   Genes: k141_22_19 or k141_63_15

Genes: k141_26_91, k141_41_106, k141_47_48, k141_16_20, k141_19_7, k141_22_19, k141_41_82, k141_63_15, k141_47_204, k141_55_41, k141_47_205, k141_47_206